# Pyruvate metabolism - Francisella tularensis subsp. holarctica 425
KEGG pathway ftz00620
Organism: Francisella tularensis subsp. holarctica 425 (Prokaryotes > Bacteria > other Gammaproteobacteria > Francisella)
Genes are placed on KEGG's reference pathway by orthology. The organism may not use every step.
Class: Metabolism > Carbohydrate metabolism

Pyruvate oxidation, pyruvate => acetyl-CoA (module M00307, complete in this genome):
1. Pyruvate + Thiamin diphosphate => 2-(alpha-Hydroxyethyl)thiamine diphosphate. Pyruvate + Thiamin diphosphate <=> 2-(alpha-Hydroxyethyl)thiamine diphosphate + CO2 (R00014, EC 1.2.4.1). Catalysed by pyruvate dehydrogenase E1 component: aceE (CH68_329).
2. 2-(alpha-Hydroxyethyl)thiamine diphosphate + Enzyme N6-(lipoyl)lysine <=> [Dihydrolipoyllysine-residue acetyltransferase] S-acetyldihydrolipoyllysine + Thiamin diphosphate (R03270, EC 1.2.4.1). Catalysed by pyruvate dehydrogenase E1 component: aceE.
3. [Dihydrolipoyllysine-residue acetyltransferase] S-acetyldihydrolipoyllysine <=> Acetyl-CoA + Enzyme N6-(dihydrolipoyl)lysine. Acetyl-CoA + Enzyme N6-(dihydrolipoyl)lysine <=> CoA + [Dihydrolipoyllysine-residue acetyltransferase] S-acetyldihydrolipoyllysine (R02569, EC 2.3.1.12). Catalysed by pyruvate dehydrogenase E2 component (dihydrolipoyllysine-residue acetyltransferase): aceF (CH68_330).
  Alternative to steps 1-3: Pyruvate => Acetyl-CoA. Pyruvate + CoA + NAD+ <=> Acetyl-CoA + CO2 + NADH + H+ (R00209, EC 1.2.1.104). Catalysed by pyruvate dehydrogenase E1 component: aceE; dihydrolipoyl dehydrogenase: lpdA (CH68_331); pyruvate dehydrogenase E2 component (dihydrolipoyllysine-residue acetyltransferase): aceF.
4. Enzyme N6-(dihydrolipoyl)lysine <=> Enzyme N6-(lipoyl)lysine. Enzyme N6-(dihydrolipoyl)lysine + NAD+ <=> Enzyme N6-(lipoyl)lysine + NADH + H+ (R07618, EC 1.8.1.4). Catalysed by dihydrolipoyl dehydrogenase: lpdA.

Phosphate acetyltransferase-acetate kinase pathway, acetyl-CoA => acetate (module M00579, complete in this genome):
1. Acetyl-CoA <=> Acetyl phosphate. Acetyl-CoA + Orthophosphate <=> CoA + Acetyl phosphate (R00230, EC 2.3.1.8). Catalysed by phosphate acetyltransferase: pta (CH68_4).
2. Acetyl phosphate <=> Acetate. ATP + Acetate <=> ADP + Acetyl phosphate (R00315, EC 2.7.2.1). Catalysed by acetate kinase: ackA (CH68_3).

Further reactions:
  Pyruvate <=> Phosphoenolpyruvate. ATP + Pyruvate + Orthophosphate <=> AMP + Phosphoenolpyruvate + Diphosphate (R00206, EC 2.7.9.1). Catalysed by pyruvate, orthophosphate dikinase: ppdK (CH68_133).
  Oxaloacetate <=> (S)-Malate. (S)-Malate + NAD+ <=> Oxaloacetate + NADH + H+ (R00342, EC 1.1.1.37). Catalysed by malate dehydrogenase: mdh (CH68_1059).
  Phosphoenolpyruvate => Pyruvate. ATP + Pyruvate <=> ADP + Phosphoenolpyruvate (R00200, EC 2.7.1.40). Catalysed by pyruvate kinase: pyk (CH68_1234).
  Acetate <=> Acetyl adenylate. ATP + Acetate <=> Diphosphate + Acetyl adenylate (R00316, EC 6.2.1.1). Catalysed by acetyl-CoA synthetase: CH68_1466.
  Acetyl adenylate <=> Acetyl-CoA. Acetyl adenylate + CoA <=> AMP + Acetyl-CoA (R00236, EC 6.2.1.1). Catalysed by acetyl-CoA synthetase: CH68_1466.
  (S)-Malate <=> Pyruvate. (S)-Malate + NAD+ <=> Pyruvate + CO2 + NADH + H+ (R00214, EC 1.1.1.38). Catalysed by malate dehydrogenase (oxaloacetate-decarboxylating): CH68_462.
  Acetyl-CoA => Malonyl-CoA. ATP + Acetyl-CoA + HCO3- <=> ADP + Orthophosphate + Malonyl-CoA (R00742, EC 6.4.1.2). Catalysed by acetyl-CoA carboxylase, biotin carboxylase subunit: accC (CH68_1723); acetyl-CoA carboxylase carboxyl transferase subunit alpha: accA (CH68_312); acetyl-CoA carboxylase carboxyl transferase subunit beta: accD (CH68_1417); acetyl-CoA carboxylase biotin carboxyl carrier protein: accB (CH68_1724).
  Acetyl-CoA => alpha-Isopropylmalate. alpha-Isopropylmalate + CoA <=> Acetyl-CoA + 3-Methyl-2-oxobutanoic acid + H2O (R01213, EC 2.3.3.13). Catalysed by 2-isopropylmalate synthase: CH68_130.
  (R)-Lactate => Pyruvate. (R)-Lactate + Acceptor <=> Pyruvate + Reduced acceptor (R00297, EC 1.1.99.6). Catalysed by D-lactate dehydrogenase: CH68_1043, CH68_1044.
  Oxaloacetate <=> Phosphoenolpyruvate. ATP + Oxaloacetate <=> ADP + Phosphoenolpyruvate + CO2 (R00341, EC 4.1.1.49). Catalysed by phosphoenolpyruvate carboxykinase (ATP): CH68_1749.
  Phosphoenolpyruvate => Pyruvate. Nucleoside triphosphate + Pyruvate <=> NDP + Phosphoenolpyruvate (R02320, EC 2.7.1.40). Catalysed by pyruvate kinase: pyk.
  (S)-Malate <=> Fumarate. (S)-Malate <=> Fumarate + H2O (R01082, EC 4.2.1.2). Catalysed by fumarate hydratase, class I: CH68_566; fumarate hydratase, class II: fumC (CH68_228).
  (S)-Lactate => Pyruvate. (S)-Lactate + 2 Ferricytochrome c <=> Pyruvate + 2 Ferrocytochrome c + 2 H+ (R00196, EC 1.1.2.3). Catalysed by L-lactate dehydrogenase (cytochrome): CH68_1041, CH68_224.
  Ethanol <=> Acetaldehyde. Ethanol + NAD+ <=> Acetaldehyde + NADH + H+ (R00754, EC 1.1.1.1). Catalysed by S-(hydroxymethyl)glutathione dehydrogenase / alcohol dehydrogenase: CH68_409.
  (R)-S-Lactoylglutathione => (R)-Lactate. (R)-S-Lactoylglutathione + H2O <=> Glutathione + (R)-Lactate (R01736, EC 3.1.2.6). Catalysed by hydroxyacylglutathione hydrolase: CH68_709.
  (R)-S-Lactoylglutathione <=> Methylglyoxal. (R)-S-Lactoylglutathione <=> Glutathione + Methylglyoxal (R02530, EC 4.4.1.5). Catalysed by lactoylglutathione lyase: gloA (CH68_790).

Compounds on the reference map, across all species:
Pyruvate; Acetyl-CoA; Acetate; Oxaloacetate; Succinate; Formate; Thiamin diphosphate; Phosphoenolpyruvate; Malonyl-CoA; Acetaldehyde; Fumarate; (S)-Malate; (S)-Lactate; Acetyl phosphate; (R)-Lactate; Acetoacetyl-CoA; (S)-Lactaldehyde; Ethanol; Methylglyoxal; (R)-Lactaldehyde; (R)-2-Hydroxybutane-1,2,4-tricarboxylate; (R)-2-Ethylmalate; alpha-Isopropylmalate; Acetylenedicarboxylate; (R)-S-Lactoylglutathione; 2-Hydroxyethylenedicarboxylate; 2-(alpha-Hydroxyethyl)thiamine diphosphate; Acetyl adenylate; 2-Propylmalate; Enzyme N6-(lipoyl)lysine; Enzyme N6-(dihydrolipoyl)lysine; [Dihydrolipoyllysine-residue acetyltransferase] S-acetyldihydrolipoyllysine

Modules complete in this genome:
  Phosphate acetyltransferase-acetate kinase pathway, acetyl-CoA => acetate (M00579)
  Pyruvate oxidation, pyruvate => acetyl-CoA (M00307)

Related pathways:
  Glycolysis / Gluconeogenesis; Citrate cycle (TCA cycle); Fatty acid biosynthesis; Alanine, aspartate and glutamate metabolism; Glycine, serine and threonine metabolism; Valine, leucine and isoleucine biosynthesis; Lysine biosynthesis; Glyoxylate and dicarboxylate metabolism; Propanoate metabolism; Butanoate metabolism; Nicotinate and nicotinamide metabolism
